One subsystem of 1261067.4 (emmamglass/Gardnerella_Pangenome), a genome-scale metabolic model of Gardnerella vaginalis JCP8151A: 3 reactions and 4 genes.
The model file names no subsystems; reactions are grouped by the subsystem or pathway that their identifiers have in BiGG, VMH, KEGG or MetaCyc, so a group may be only a fragment of its pathway.
Gene identifiers with a prefix, such as vir:X953_15095, appear to be sequence matches in KEGG and can belong to other species.

reaction | equation | compartment | EC | gene rule | PMID
Sulfatide sulfohydrolase | Sulfatide + H2O <=> Sulfate + H+ + Cerebroside | cytosol | 3.1.6.1, 3.1.6.8 | vir:X953_15095 | -
Acylneuraminyl hydrolase | Cerebroside + 5-acetamido-3,5-dideoxy-D-glycero-beta-D-galacto-non-2-ulopyranosonate <=> GM4 + H2O | cytosol | 3.2.1.18 | bbi:BBIF_1734 or gvh:HMPREF9231_0063 | -
R06099 | LacCer + H2O <=> alpha-D-Galactose + Glucocerebroside | cytosol | 3.2.1.23 | lrs:PX52LOC_03356 | -

Subsystem: Sphingolipid metabolism